Growth in Saccharomyces cerevisiae S288C
Subsystem of Model Exported from COBRA Toolbox (hongzhonglu/yeast_GEM_multi_omics_analysis), a genome-scale metabolic model of Saccharomyces cerevisiae S288C. It holds 9 reactions.

reaction | equation | compartment | EC | gene rule | PMID
lipid pseudoreaction - merge | lipid backbone + lipid chain => lipid | cytoplasm | - | - | -
biomass pseudoreaction | 55.3 ATP + 55.3 H2O + lipid + protein + carbohydrate + RNA + DNA + cofactor + ion => 55.3 ADP + biomass + 55.3 H+ + 55.3 phosphate | cytoplasm | - | - | -
non-growth associated maintenance reaction | ATP + H2O => ADP + H+ + phosphate | cytoplasm | - | - | -
protein pseudoreaction | 0.527012 Ala-tRNA(Ala) + 0.184592 Arg-tRNA(Arg) + 0.11682 Asn-tRNA(Asn) + 0.341731 Asp-tRNA(Asp) + 0.00758126 Cys-tRNA(Cys) + 0.12107 Gln-tRNA(Gln) + 0.34667 Glu-tRNA(Glu) + 0.333575 Gly-tRNA(Gly) + 0.0761572 His-tRNA(His) + 0.22135 Ile-tRNA(Ile) + 0.340467 Leu-tRNA(Leu) + 0.328751 Lys-tRNA(Lys) + 0.0582379 Met-tRNA(Met) + 0.153808 Phe-tRNA(Phe) + 0.189187 Pro-tRNA(Pro) + 0.212964 Ser-tRNA(Ser) + 0.219857 Thr-tRNA(Thr) + 0.0326224 Trp-tRNA(Trp) + 0.117165 Tyr-tRNA(Tyr) + 0.30394 Val-tRNA(Val) => 0.527012 tRNA(Ala) + 0.184592 tRNA(Arg) + 0.11682 tRNA(Asn) + 0.341731 tRNA(Asp) + 0.00758126 tRNA(Cys) + 0.12107 tRNA(Gln) + 0.34667 tRNA(Glu) + 0.333575 tRNA(Gly) + 0.0761572 tRNA(His) + 0.22135 tRNA(Ile) + 0.340467 tRNA(Leu) + 0.328751 tRNA(Lys) + 0.0582379 tRNA(Met) + 0.153808 tRNA(Phe) + 0.189187 tRNA(Pro) + 0.212964 tRNA(Ser) + 0.219857 tRNA(Thr) + 0.0326224 tRNA(Trp) + 0.117165 tRNA(Tyr) + 0.30394 tRNA(Val) + protein | cytoplasm | - | - | -
carbohydrate pseudoreaction | 0.748515 (1->3)-beta-D-glucan + 0.250092 (1->6)-beta-D-glucan + 0.361415 glycogen + 0.71094 mannan + 0.138276 trehalose => carbohydrate | cytoplasm | - | - | -
RNA pseudoreaction | 0.0445348 AMP + 0.0432762 CMP + 0.0445348 GMP + 0.0579921 UMP => RNA | cytoplasm | - | - | -
DNA pseudoreaction | 0.0036 dAMP + 0.0024 dCMP + 0.0024 dGMP + 0.0036 dTMP => DNA | cytoplasm | - | - | -
cofactor pseudoreaction | 0.00019 CoA + 1e-05 FAD + 0.00265 NAD + 0.00015 NADH + 0.00057 NADP(+) + 0.0027 NADPH + 0.00099 riboflavin + 1.2e-06 TDP + 6.34e-05 THF + 1e-06 heme a => cofactor | cytoplasm | - | - | -
ion pseudoreaction | 3.04e-05 iron(2+) + 0.00363 potassium + 0.00397 sodium + 0.02 sulphate + 0.00129 chloride + 0.00273 Mn(2+) + 0.000748 Zn(2+) + 0.000217 Ca(2+) + 0.00124254 Mg(2+) + 0.000659 Cu2(+) => ion | cytoplasm | - | - | -